Reactions with no subsystem in Komagataella phaffii GS115 (part 108 of 115)
Subsystem of modelPP_PH20 (edkerk/pcSecYeastSpecies), a genome-scale metabolic model of Komagataella phaffii GS115. It holds 18090 reactions and 849 genes.

17557. PAS_chr2-2_0412 folding into c
   PAS_chr2-2_0412_peptide -> PAS_chr2-2_0412_folding  (cytoplasm)

17558. PAS_chr2-2_0412 Misfolding
   PAS_chr2-2_0412_folding -> PAS_chr2-2_0412_misfolding  (cytoplasm)

17559. PAS_chr2-2_0412 Misfolding
   PAS_chr2-2_0412_misfolding -> PAS_chr2-2_0412_subunit  (cytoplasm)

17560. r_PAS_chr2-2_0412_subunit_degradation
   258 H2O + 258 ATP + PAS_chr2-2_0412_subunit -> 258 H+ + 258 Phosphate + 10 L-Glutamine + 20 L-Glutamate + 258 ADP + 7 L-Methionine + 11 L-Serine + 16 L-Alanine + 7 L-Aspartate + 5 Glycine + 10 L-Asparagine + 22 L-Arginine + L-Tryptophan + 9 L-Phenylalanine + 26 L-Lysine + 4 L-Tyrosine + 9 L-Threonine + 4 L-Cysteine + 15 L-Leucine + 3 L-Histidine + 10 L-Valine + 4 L-Proline + 7 L-Isoleucine  (cytoplasm)

17561. PAS_chr2-2_0476 folding into c
   PAS_chr2-2_0476_peptide -> PAS_chr2-2_0476_folding  (cytoplasm)

17562. PAS_chr2-2_0476 Misfolding
   PAS_chr2-2_0476_folding -> PAS_chr2-2_0476_misfolding  (cytoplasm)

17563. PAS_chr2-2_0476 Misfolding
   PAS_chr2-2_0476_misfolding -> PAS_chr2-2_0476_subunit  (cytoplasm)

17564. r_PAS_chr2-2_0476_subunit_degradation
   534 H2O + 534 ATP + PAS_chr2-2_0476_subunit -> 534 H+ + 534 Phosphate + 7 L-Glutamine + 60 L-Glutamate + 534 ADP + 4 L-Methionine + 29 L-Serine + 18 L-Alanine + 48 L-Aspartate + 29 Glycine + 11 L-Asparagine + 7 L-Arginine + L-Tryptophan + 11 L-Phenylalanine + 52 L-Lysine + 10 L-Tyrosine + 20 L-Threonine + L-Cysteine + 27 L-Leucine + 2 L-Histidine + 25 L-Valine + 25 L-Proline + 25 L-Isoleucine  (cytoplasm)

17565. PAS_chr3_0038 folding into c
   PAS_chr3_0038_peptide -> PAS_chr3_0038_folding  (cytoplasm)

17566. PAS_chr3_0038 Misfolding
   PAS_chr3_0038_folding -> PAS_chr3_0038_misfolding  (cytoplasm)

17567. PAS_chr3_0038 Misfolding
   PAS_chr3_0038_misfolding -> PAS_chr3_0038_subunit  (cytoplasm)

17568. r_PAS_chr3_0038_subunit_degradation
   390 H2O + 390 ATP + PAS_chr3_0038_subunit -> 390 H+ + 390 Phosphate + 19 L-Glutamine + 36 L-Glutamate + 390 ADP + 6 L-Methionine + 20 L-Serine + 12 L-Alanine + 12 L-Aspartate + 11 Glycine + 14 L-Asparagine + 20 L-Arginine + L-Tryptophan + 10 L-Phenylalanine + 28 L-Lysine + 5 L-Tyrosine + 10 L-Threonine + L-Cysteine + 31 L-Leucine + 5 L-Histidine + 26 L-Valine + 14 L-Proline + 20 L-Isoleucine  (cytoplasm)

17569. PAS_chr3_0054 folding into c
   PAS_chr3_0054_peptide -> PAS_chr3_0054_folding  (cytoplasm)

17570. PAS_chr3_0054 Misfolding
   PAS_chr3_0054_folding -> PAS_chr3_0054_misfolding  (cytoplasm)

17571. PAS_chr3_0054 Misfolding
   PAS_chr3_0054_misfolding -> PAS_chr3_0054_subunit  (cytoplasm)

17572. r_PAS_chr3_0054_subunit_degradation
   235 H2O + 235 ATP + PAS_chr3_0054_subunit -> 235 H+ + 235 Phosphate + 7 L-Glutamine + 13 L-Glutamate + 235 ADP + 5 L-Methionine + 11 L-Serine + 9 L-Alanine + 7 L-Aspartate + 6 Glycine + 4 L-Asparagine + 18 L-Arginine + 2 L-Tryptophan + 8 L-Phenylalanine + 16 L-Lysine + 11 L-Tyrosine + 13 L-Threonine + 12 L-Leucine + 5 L-Histidine + 15 L-Valine + 10 L-Proline + 10 L-Isoleucine  (cytoplasm)

17573. PAS_chr3_0091 folding into c
   PAS_chr3_0091_peptide -> PAS_chr3_0091_folding  (cytoplasm)

17574. PAS_chr3_0091 Misfolding
   PAS_chr3_0091_folding -> PAS_chr3_0091_misfolding  (cytoplasm)

17575. PAS_chr3_0091 Misfolding
   PAS_chr3_0091_misfolding -> PAS_chr3_0091_subunit  (cytoplasm)

17576. r_PAS_chr3_0091_subunit_degradation
   265 H2O + 265 ATP + PAS_chr3_0091_subunit -> 265 H+ + 265 Phosphate + 9 L-Glutamine + 15 L-Glutamate + 265 ADP + 4 L-Methionine + 10 L-Serine + 28 L-Alanine + 5 L-Aspartate + 10 Glycine + 9 L-Asparagine + 29 L-Arginine + 2 L-Tryptophan + 3 L-Phenylalanine + 24 L-Lysine + 5 L-Tyrosine + 9 L-Threonine + 15 L-Leucine + 7 L-Histidine + 7 L-Valine + 4 L-Proline + 10 L-Isoleucine  (cytoplasm)

17577. PAS_chr3_0117 folding into c
   PAS_chr3_0117_peptide -> PAS_chr3_0117_folding  (cytoplasm)

17578. PAS_chr3_0117 Misfolding
   PAS_chr3_0117_folding -> PAS_chr3_0117_misfolding  (cytoplasm)

17579. PAS_chr3_0117 Misfolding
   PAS_chr3_0117_misfolding -> PAS_chr3_0117_subunit  (cytoplasm)

17580. r_PAS_chr3_0117_subunit_degradation
   1664 H2O + 1664 ATP + PAS_chr3_0117_subunit -> 1664 H+ + 1664 Phosphate + 58 L-Glutamine + 103 L-Glutamate + 1664 ADP + 8 L-Methionine + 115 L-Serine + 58 L-Alanine + 93 L-Aspartate + 36 Glycine + 65 L-Asparagine + 60 L-Arginine + 7 L-Tryptophan + 73 L-Phenylalanine + 77 L-Lysine + 52 L-Tyrosine + 75 L-Threonine + 15 L-Cysteine + 140 L-Leucine + 22 L-Histidine + 69 L-Valine + 65 L-Proline + 90 L-Isoleucine  (cytoplasm)

17581. PAS_chr3_0194 folding into c
   PAS_chr3_0194_peptide -> PAS_chr3_0194_folding  (cytoplasm)

17582. PAS_chr3_0194 Misfolding
   PAS_chr3_0194_folding -> PAS_chr3_0194_misfolding  (cytoplasm)

17583. PAS_chr3_0194 Misfolding
   PAS_chr3_0194_misfolding -> PAS_chr3_0194_subunit  (cytoplasm)

17584. r_PAS_chr3_0194_subunit_degradation
   137 H2O + 137 ATP + PAS_chr3_0194_subunit -> 137 H+ + 137 Phosphate + 11 L-Glutamine + 2 L-Glutamate + 137 ADP + 2 L-Methionine + 2 L-Serine + 8 L-Alanine + 2 L-Aspartate + 9 Glycine + L-Asparagine + 7 L-Arginine + 5 L-Phenylalanine + 22 L-Lysine + 3 L-Tyrosine + 8 L-Threonine + 5 L-Cysteine + 7 L-Leucine + 4 L-Histidine + 7 L-Valine + L-Proline + L-Isoleucine  (cytoplasm)

17585. PAS_chr3_0202 folding into c
   PAS_chr3_0202_peptide -> PAS_chr3_0202_folding  (cytoplasm)

17586. PAS_chr3_0202 Misfolding
   PAS_chr3_0202_folding -> PAS_chr3_0202_misfolding  (cytoplasm)

17587. PAS_chr3_0202 Misfolding
   PAS_chr3_0202_misfolding -> PAS_chr3_0202_subunit  (cytoplasm)

17588. r_PAS_chr3_0202_subunit_degradation
   633 H2O + 633 ATP + PAS_chr3_0202_subunit -> 633 H+ + 633 Phosphate + 24 L-Glutamine + 30 L-Glutamate + 633 ADP + 15 L-Methionine + 31 L-Serine + 30 L-Alanine + 26 L-Aspartate + 30 Glycine + 28 L-Asparagine + 19 L-Arginine + 8 L-Tryptophan + 23 L-Phenylalanine + 44 L-Lysine + 16 L-Tyrosine + 24 L-Threonine + 5 L-Cysteine + 49 L-Leucine + 10 L-Histidine + 23 L-Valine + 27 L-Proline + 26 L-Isoleucine  (cytoplasm)

17589. PAS_chr3_0223 folding into c
   PAS_chr3_0223_peptide -> PAS_chr3_0223_folding  (cytoplasm)

17590. PAS_chr3_0223 Misfolding
   PAS_chr3_0223_folding -> PAS_chr3_0223_misfolding  (cytoplasm)

17591. PAS_chr3_0223 Misfolding
   PAS_chr3_0223_misfolding -> PAS_chr3_0223_subunit  (cytoplasm)

17592. r_PAS_chr3_0223_subunit_degradation
   611 H2O + 611 ATP + PAS_chr3_0223_subunit -> 611 H+ + 611 Phosphate + 14 L-Glutamine + 34 L-Glutamate + 611 ADP + 7 L-Methionine + 37 L-Serine + 32 L-Alanine + 30 L-Aspartate + 13 Glycine + 24 L-Asparagine + 30 L-Arginine + L-Tryptophan + 16 L-Phenylalanine + 29 L-Lysine + 22 L-Tyrosine + 27 L-Threonine + 2 L-Cysteine + 63 L-Leucine + 12 L-Histidine + 27 L-Valine + 15 L-Proline + 36 L-Isoleucine  (cytoplasm)

17593. PAS_chr3_0290_Post_translation_PSTA_sec_RAC_complex
   PAS_chr3_0290_peptide -> PAS_chr3_0290_translocate_1  (cytoplasm)

17594. PAS_chr3_0290_Post_translation_PSTA_sec_Ssa1_Ydj1_Snl1_complex
   H2O + ATP + PAS_chr3_0290_translocate_1 -> H+ + Phosphate + ADP + PAS_chr3_0290_translocate_2  (cytoplasm)

17595. PAS_chr3_0290_Post_translation_PSTA_sec_SEC61SEC63C_complex
   PAS_chr3_0290_translocate_2 -> PAS_chr3_0290_translocate_3  (cytoplasm)

17596. PAS_chr3_0290_OG_EROG_Pmt2p_Pmt5p_Pmt1p_Pmt6p_Pmt4p_complex ER O-glycosylation
   3 Dolichyl phosphate D-mannose + PAS_chr3_0290 -> 3 Dolichyl phosphate + PAS_chr3_0290_OG_M1  (endoplasmic reticulum)

17597. PAS_chr3_0290_OG_M1_ERNG_NG_OSTC_complex ER N-glycosylation
   (Glc)3(GlcNAc)2(Man)9(PP-Dol)1 + PAS_chr3_0290_OG_M1 -> Dolichyl phosphate + PAS_chr3_0290_OG_M1_G3M9  (endoplasmic reticulum)

17598. PAS_chr3_0290_OG_M1_ERNG_FLI_NG_Cwh41p_complex ER Glycan trimming I
   H2O + PAS_chr3_0290_OG_M1_G3M9 -> D-Glucose + PAS_chr3_0290_OG_M1_G2M9  (endoplasmic reticulum)

17599. PAS_chr3_0290_OG_M1_ERNG_FLII_NG_Rot2p_complex ER Glycan trimming II
   H2O + PAS_chr3_0290_OG_M1_G2M9 -> D-Glucose + PAS_chr3_0290_OG_M1_G1M9  (endoplasmic reticulum)

17600. PAS_chr3_0290_OG_M1_ERNG_FLIII_NG_Rot2p_complex ER Glycan trimming III
   H2O + PAS_chr3_0290_OG_M1_G1M9 -> D-Glucose + PAS_chr3_0290_OG_M1_M9  (endoplasmic reticulum)

17601. PAS_chr3_0290_OG_M1_ERNG_FLIV_NG_Mns1p_complex ER demanosylation I
   H2O + PAS_chr3_0290_OG_M1_M9 -> D-Mannose + PAS_chr3_0290_OG_M1_M8  (endoplasmic reticulum)

17602. PAS_chr3_0290_OG_M1_M8_COPII_TransM_ERGL1B_sec_Sec12p_Sar1p_Sec23p_Sec24p_Bet1p_Bos1p_complex Pre budding complex forming for soluble proteins
   H2O + GTP + PAS_chr3_0290_OG_M1_M8 -> Phosphate + H+ + GDP + PAS_chr3_0290_OG_M1_M8_COP_coated  (endoplasmic reticulum)

17603. PAS_chr3_0290_OG_M1_M8_COPII_TransM_ERGL1B_sec_Sec12p_Sar1p_Shl23p_Lst1p_Bet1p_Bos1p_complex Pre budding complex forming for soluble proteins
   H2O + GTP + PAS_chr3_0290_OG_M1_M8 -> Phosphate + H+ + GDP + PAS_chr3_0290_OG_M1_M8_COP_coated  (endoplasmic reticulum)

17604. PAS chr3 0290 OG M1 M9 ERAD misfold sec Kar2p complex
   7 ATP + 7 H2O + PAS_chr3_0290_OG_M1_M9 -> 7 ADP + 7 Phosphate + 7 H+ + PAS_chr3_0290_OG_M1_M9_misf  (endoplasmic reticulum)

17605. PAS chr3 0290 OG M1 M9 ERAD2B
   PAS_chr3_0290_OG_M1_M9_misf -> PAS_chr3_0290_OG_M1_M9_misf_G1  (endoplasmic reticulum)

17606. PAS_chr3_0290_OG_M1_M9_ER demanosylation_s_ERAD3A_sec_Mns1p_complex
   H2O + PAS_chr3_0290_OG_M1_M9_misf_G1 -> D-Mannose + PAS_chr3_0290_OG_M1_M9_misf_G2  (endoplasmic reticulum)

17607. PAS_chr3_0290_OG_M1_M9_ERNG_FL_NG_Htm1p_Pdi1P complex ER demanosylation
   H2O + PAS_chr3_0290_OG_M1_M9_misf_G2 -> D-Mannose + PAS_chr3_0290_OG_M1_M9_misf_G3  (endoplasmic reticulum)

17608. PAS chr3 0290 OG M1 M9 GPImisfoldII
   PAS_chr3_0290_OG_M1_M9_misf_G3 -> PAS_chr3_0290_OG_M1_M9_misf_G4  (endoplasmic reticulum)

17609. PAS_chr3_0290_OG_M1_M9_Survaliancecplx formation of misfoled protein_Yos9p_Hrd3p_Hrd1p_Usa1p_Der1p
   PAS_chr3_0290_OG_M1_M9_misf_G4 -> PAS_chr3_0290_OG_M1_M9_misf_G5  (endoplasmic reticulum)

17610. PAS chr3 0290 OG M1 M9 cycle accumulation
   PAS_chr3_0290_OG_M1_M9_misf -> PAS_chr3_0290_OG_M1_M9_misf2  (endoplasmic reticulum)

17611. PAS chr3 0290 OG M1 M9 cycle accumulation sec acc kar2p complex
   70 ATP + 70 H2O + PAS_chr3_0290_OG_M1_M9_misf2 -> 70 ADP + 70 Phosphate + 70 H+ + PAS_chr3_0290_OG_M1_M9_misfolding_acc  (endoplasmic reticulum)

17612. PAS_chr3_0335 folding into c
   PAS_chr3_0335_peptide -> PAS_chr3_0335_folding  (cytoplasm)

17613. PAS_chr3_0335 Misfolding
   PAS_chr3_0335_folding -> PAS_chr3_0335_misfolding  (cytoplasm)

17614. PAS_chr3_0335 Misfolding
   PAS_chr3_0335_misfolding -> PAS_chr3_0335_subunit  (cytoplasm)

17615. r_PAS_chr3_0335_subunit_degradation
   119 H2O + 119 ATP + PAS_chr3_0335_subunit -> 119 H+ + 119 Phosphate + 4 L-Glutamine + 3 L-Glutamate + 119 ADP + 3 L-Methionine + 6 L-Serine + 13 L-Alanine + L-Aspartate + 8 Glycine + 8 L-Arginine + L-Tryptophan + L-Phenylalanine + 14 L-Lysine + 4 L-Tyrosine + 9 L-Threonine + 5 L-Cysteine + 3 L-Leucine + L-Histidine + 6 L-Valine + 3 L-Isoleucine  (cytoplasm)

17616. PAS_chr3_0432 folding into c
   PAS_chr3_0432_peptide -> PAS_chr3_0432_folding  (cytoplasm)

17617. PAS_chr3_0432 Misfolding
   PAS_chr3_0432_folding -> PAS_chr3_0432_misfolding  (cytoplasm)

17618. PAS_chr3_0432 Misfolding
   PAS_chr3_0432_misfolding -> PAS_chr3_0432_subunit  (cytoplasm)

17619. r_PAS_chr3_0432_subunit_degradation
   1886 H2O + 1886 ATP + PAS_chr3_0432_subunit -> 1886 H+ + 1886 Phosphate + 73 L-Glutamine + 113 L-Glutamate + 1886 ADP + 22 L-Methionine + 105 L-Serine + 73 L-Alanine + 77 L-Aspartate + 83 Glycine + 74 L-Asparagine + 70 L-Arginine + 13 L-Tryptophan + 73 L-Phenylalanine + 110 L-Lysine + 52 L-Tyrosine + 78 L-Threonine + 7 L-Cysteine + 127 L-Leucine + 31 L-Histidine + 103 L-Valine + 74 L-Proline + 94 L-Isoleucine  (cytoplasm)

17620. PAS_chr3_0450 folding into c
   PAS_chr3_0450_peptide -> PAS_chr3_0450_folding  (cytoplasm)

17621. PAS_chr3_0450 Misfolding
   PAS_chr3_0450_folding -> PAS_chr3_0450_misfolding  (cytoplasm)

17622. PAS_chr3_0450 Misfolding
   PAS_chr3_0450_misfolding -> PAS_chr3_0450_subunit  (cytoplasm)

17623. r_PAS_chr3_0450_subunit_degradation
   328 H2O + 328 ATP + PAS_chr3_0450_subunit -> 328 H+ + 328 Phosphate + 12 L-Glutamine + 20 L-Glutamate + 328 ADP + 3 L-Methionine + 16 L-Serine + 25 L-Alanine + 14 L-Aspartate + 16 Glycine + 11 L-Asparagine + 13 L-Arginine + L-Tryptophan + 6 L-Phenylalanine + 20 L-Lysine + 8 L-Tyrosine + 14 L-Threonine + L-Cysteine + 22 L-Leucine + 3 L-Histidine + 24 L-Valine + 8 L-Proline + 17 L-Isoleucine  (cytoplasm)

17624. PAS_chr3_0457 folding into c
   PAS_chr3_0457_peptide -> PAS_chr3_0457_folding  (cytoplasm)

17625. PAS_chr3_0457 Misfolding
   PAS_chr3_0457_folding -> PAS_chr3_0457_misfolding  (cytoplasm)

17626. PAS_chr3_0457 Misfolding
   PAS_chr3_0457_misfolding -> PAS_chr3_0457_subunit  (cytoplasm)

17627. r_PAS_chr3_0457_subunit_degradation
   521 H2O + 521 ATP + PAS_chr3_0457_subunit -> 521 H+ + 521 Phosphate + 14 L-Glutamine + 29 L-Glutamate + 521 ADP + 5 L-Methionine + 25 L-Serine + 29 L-Alanine + 31 L-Aspartate + 22 Glycine + 22 L-Asparagine + 10 L-Arginine + 3 L-Tryptophan + 14 L-Phenylalanine + 38 L-Lysine + 22 L-Tyrosine + 18 L-Threonine + 4 L-Cysteine + 53 L-Leucine + 7 L-Histidine + 18 L-Valine + 11 L-Proline + 27 L-Isoleucine  (cytoplasm)

17628. PAS_chr3_0549 folding into c
   PAS_chr3_0549_peptide -> PAS_chr3_0549_folding  (cytoplasm)

17629. PAS_chr3_0549 Misfolding
   PAS_chr3_0549_folding -> PAS_chr3_0549_misfolding  (cytoplasm)

17630. PAS_chr3_0549 Misfolding
   PAS_chr3_0549_misfolding -> PAS_chr3_0549_subunit  (cytoplasm)

17631. r_PAS_chr3_0549_subunit_degradation
   430 H2O + 430 ATP + PAS_chr3_0549_subunit -> 430 H+ + 430 Phosphate + 7 L-Glutamine + 24 L-Glutamate + 430 ADP + 10 L-Methionine + 19 L-Serine + 15 L-Alanine + 25 L-Aspartate + 13 Glycine + 12 L-Asparagine + 19 L-Arginine + 4 L-Tryptophan + 16 L-Phenylalanine + 29 L-Lysine + 23 L-Tyrosine + 13 L-Threonine + 2 L-Cysteine + 34 L-Leucine + 10 L-Histidine + 25 L-Valine + 15 L-Proline + 17 L-Isoleucine  (cytoplasm)

17632. PAS_chr3_0596 folding into c
   PAS_chr3_0596_peptide -> PAS_chr3_0596_folding  (cytoplasm)

17633. PAS_chr3_0596 Misfolding
   PAS_chr3_0596_folding -> PAS_chr3_0596_misfolding  (cytoplasm)

17634. PAS_chr3_0596 Misfolding
   PAS_chr3_0596_misfolding -> PAS_chr3_0596_subunit  (cytoplasm)

17635. r_PAS_chr3_0596_subunit_degradation
   113 H2O + 113 ATP + PAS_chr3_0596_subunit -> 113 H+ + 113 Phosphate + 3 L-Glutamine + 6 L-Glutamate + 113 ADP + 2 L-Methionine + 7 L-Serine + 9 L-Alanine + 6 L-Aspartate + 6 Glycine + 8 L-Asparagine + 8 L-Arginine + L-Tryptophan + L-Phenylalanine + 4 L-Lysine + 3 L-Tyrosine + 3 L-Threonine + L-Cysteine + 7 L-Leucine + L-Histidine + 6 L-Valine + L-Proline + 5 L-Isoleucine  (cytoplasm)

17636. PAS_chr3_0672 folding into c
   PAS_chr3_0672_peptide -> PAS_chr3_0672_folding  (cytoplasm)

17637. PAS_chr3_0672 Misfolding
   PAS_chr3_0672_folding -> PAS_chr3_0672_misfolding  (cytoplasm)

17638. PAS_chr3_0672 Misfolding
   PAS_chr3_0672_misfolding -> PAS_chr3_0672_subunit  (cytoplasm)

17639. r_PAS_chr3_0672_subunit_degradation
   1077 H2O + 1077 ATP + PAS_chr3_0672_subunit -> 1077 H+ + 1077 Phosphate + 32 L-Glutamine + 64 L-Glutamate + 1077 ADP + 20 L-Methionine + 60 L-Serine + 46 L-Alanine + 50 L-Aspartate + 40 Glycine + 40 L-Asparagine + 45 L-Arginine + 5 L-Tryptophan + 27 L-Phenylalanine + 68 L-Lysine + 20 L-Tyrosine + 45 L-Threonine + 7 L-Cysteine + 90 L-Leucine + 11 L-Histidine + 61 L-Valine + 41 L-Proline + 58 L-Isoleucine  (cytoplasm)

17640. PAS_chr3_0699 folding into c
   PAS_chr3_0699_peptide -> PAS_chr3_0699_folding  (cytoplasm)

17641. PAS_chr3_0699 Misfolding
   PAS_chr3_0699_folding -> PAS_chr3_0699_misfolding  (cytoplasm)

17642. PAS_chr3_0699 Misfolding
   PAS_chr3_0699_misfolding -> PAS_chr3_0699_subunit  (cytoplasm)

17643. r_PAS_chr3_0699_subunit_degradation
   334 H2O + 334 ATP + PAS_chr3_0699_subunit -> 334 H+ + 334 Phosphate + 11 L-Glutamine + 23 L-Glutamate + 334 ADP + 3 L-Methionine + 17 L-Serine + 20 L-Alanine + 21 L-Aspartate + 24 Glycine + 11 L-Asparagine + 13 L-Arginine + 2 L-Tryptophan + 8 L-Phenylalanine + 15 L-Lysine + 11 L-Tyrosine + 7 L-Threonine + 3 L-Cysteine + 14 L-Leucine + 5 L-Histidine + 21 L-Valine + 8 L-Proline + 21 L-Isoleucine  (cytoplasm)

17644. PAS_chr3_0710 folding into c
   PAS_chr3_0710_peptide -> PAS_chr3_0710_folding  (cytoplasm)

17645. PAS_chr3_0710 Misfolding
   PAS_chr3_0710_folding -> PAS_chr3_0710_misfolding  (cytoplasm)

17646. PAS_chr3_0710 Misfolding
   PAS_chr3_0710_misfolding -> PAS_chr3_0710_subunit  (cytoplasm)

17647. r_PAS_chr3_0710_subunit_degradation
   191 H2O + 191 ATP + PAS_chr3_0710_subunit -> 191 H+ + 191 Phosphate + 3 L-Glutamine + 4 L-Glutamate + 191 ADP + 3 L-Methionine + 13 L-Serine + 11 L-Alanine + 12 L-Aspartate + 7 Glycine + 5 L-Asparagine + 3 L-Arginine + 3 L-Tryptophan + 5 L-Phenylalanine + 12 L-Lysine + 7 L-Tyrosine + 8 L-Threonine + 3 L-Cysteine + 12 L-Leucine + 4 L-Histidine + 5 L-Valine + 15 L-Proline + 13 L-Isoleucine  (cytoplasm)

17648. PAS_chr3_0748 folding into c
   PAS_chr3_0748_peptide -> PAS_chr3_0748_folding  (cytoplasm)

17649. PAS_chr3_0748 Misfolding
   PAS_chr3_0748_folding -> PAS_chr3_0748_misfolding  (cytoplasm)

17650. PAS_chr3_0748 Misfolding
   PAS_chr3_0748_misfolding -> PAS_chr3_0748_subunit  (cytoplasm)

17651. r_PAS_chr3_0748_subunit_degradation
   280 H2O + 280 ATP + PAS_chr3_0748_subunit -> 280 H+ + 280 Phosphate + 6 L-Glutamine + 10 L-Glutamate + 280 ADP + 5 L-Methionine + 15 L-Serine + 21 L-Alanine + 12 L-Aspartate + 22 Glycine + 11 L-Asparagine + 6 L-Arginine + 2 L-Tryptophan + 6 L-Phenylalanine + 14 L-Lysine + 11 L-Tyrosine + 16 L-Threonine + 5 L-Cysteine + 12 L-Leucine + 5 L-Histidine + 16 L-Valine + 4 L-Proline + 18 L-Isoleucine  (cytoplasm)

17652. PAS_chr3_0762 folding into c
   PAS_chr3_0762_peptide -> PAS_chr3_0762_folding  (cytoplasm)

17653. PAS_chr3_0762 Misfolding
   PAS_chr3_0762_folding -> PAS_chr3_0762_misfolding  (cytoplasm)

17654. PAS_chr3_0762 Misfolding
   PAS_chr3_0762_misfolding -> PAS_chr3_0762_subunit  (cytoplasm)

17655. r_PAS_chr3_0762_subunit_degradation
   287 H2O + 287 ATP + PAS_chr3_0762_subunit -> 287 H+ + 287 Phosphate + 10 L-Glutamine + 17 L-Glutamate + 287 ADP + 4 L-Methionine + 15 L-Serine + 24 L-Alanine + 10 L-Aspartate + 9 Glycine + 11 L-Asparagine + 17 L-Arginine + L-Tryptophan + 5 L-Phenylalanine + 16 L-Lysine + 5 L-Tyrosine + 11 L-Threonine + 2 L-Cysteine + 17 L-Leucine + 3 L-Histidine + 21 L-Valine + 6 L-Proline + 18 L-Isoleucine  (cytoplasm)

17656. PAS_chr3_0776 folding into c
   PAS_chr3_0776_peptide -> PAS_chr3_0776_folding  (cytoplasm)

17657. PAS_chr3_0776 Misfolding
   PAS_chr3_0776_folding -> PAS_chr3_0776_misfolding  (cytoplasm)

17658. PAS_chr3_0776 Misfolding
   PAS_chr3_0776_misfolding -> PAS_chr3_0776_subunit  (cytoplasm)

17659. r_PAS_chr3_0776_subunit_degradation
   2741 H2O + 2741 ATP + PAS_chr3_0776_subunit -> 2741 H+ + 2741 Phosphate + 74 L-Glutamine + 137 L-Glutamate + 2741 ADP + 33 L-Methionine + 205 L-Serine + 88 L-Alanine + 123 L-Aspartate + 72 Glycine + 125 L-Asparagine + 61 L-Arginine + 20 L-Tryptophan + 114 L-Phenylalanine + 155 L-Lysine + 89 L-Tyrosine + 106 L-Threonine + 25 L-Cysteine + 263 L-Leucine + 53 L-Histidine + 114 L-Valine + 85 L-Proline + 168 L-Isoleucine  (cytoplasm)

17660. PAS_chr3_0898 folding into c
   PAS_chr3_0898_peptide -> PAS_chr3_0898_folding  (cytoplasm)

17661. PAS_chr3_0898 Misfolding
   PAS_chr3_0898_folding -> PAS_chr3_0898_misfolding  (cytoplasm)

17662. PAS_chr3_0898 Misfolding
   PAS_chr3_0898_misfolding -> PAS_chr3_0898_subunit  (cytoplasm)

17663. r_PAS_chr3_0898_subunit_degradation
   1189 H2O + 1189 ATP + PAS_chr3_0898_subunit -> 1189 H+ + 1189 Phosphate + 35 L-Glutamine + 87 L-Glutamate + 1189 ADP + 22 L-Methionine + 84 L-Serine + 54 L-Alanine + 58 L-Aspartate + 48 Glycine + 40 L-Asparagine + 26 L-Arginine + 7 L-Tryptophan + 25 L-Phenylalanine + 59 L-Lysine + 29 L-Tyrosine + 51 L-Threonine + 7 L-Cysteine + 127 L-Leucine + 16 L-Histidine + 59 L-Valine + 28 L-Proline + 54 L-Isoleucine  (cytoplasm)

17664. PAS_chr3_1057 folding into c
   PAS_chr3_1057_peptide -> PAS_chr3_1057_folding  (cytoplasm)

17665. PAS_chr3_1057 Misfolding
   PAS_chr3_1057_folding -> PAS_chr3_1057_misfolding  (cytoplasm)

17666. PAS_chr3_1057 Misfolding
   PAS_chr3_1057_misfolding -> PAS_chr3_1057_subunit  (cytoplasm)

17667. r_PAS_chr3_1057_subunit_degradation
   171 H2O + 171 ATP + PAS_chr3_1057_subunit -> 171 H+ + 171 Phosphate + 5 L-Glutamine + 6 L-Glutamate + 171 ADP + 3 L-Methionine + 9 L-Serine + 10 L-Alanine + 4 L-Aspartate + 8 Glycine + 6 L-Asparagine + 14 L-Arginine + L-Tryptophan + 3 L-Phenylalanine + 16 L-Lysine + 5 L-Tyrosine + 6 L-Threonine + L-Cysteine + 9 L-Leucine + 7 L-Histidine + 9 L-Valine + 4 L-Proline + 7 L-Isoleucine  (cytoplasm)

17668. PAS_chr3_1069 folding into c
   PAS_chr3_1069_peptide -> PAS_chr3_1069_folding  (cytoplasm)

17669. PAS_chr3_1069 Misfolding
   PAS_chr3_1069_folding -> PAS_chr3_1069_misfolding  (cytoplasm)

17670. PAS_chr3_1069 Misfolding
   PAS_chr3_1069_misfolding -> PAS_chr3_1069_subunit  (cytoplasm)

17671. r_PAS_chr3_1069_subunit_degradation
   565 H2O + 565 ATP + PAS_chr3_1069_subunit -> 565 H+ + 565 Phosphate + 22 L-Glutamine + 36 L-Glutamate + 565 ADP + 10 L-Methionine + 47 L-Serine + 27 L-Alanine + 26 L-Aspartate + 10 Glycine + 21 L-Asparagine + 16 L-Arginine + 2 L-Tryptophan + 16 L-Phenylalanine + 40 L-Lysine + 17 L-Tyrosine + 13 L-Threonine + 4 L-Cysteine + 63 L-Leucine + 6 L-Histidine + 21 L-Valine + 7 L-Proline + 32 L-Isoleucine  (cytoplasm)

17672. PAS_chr3_1083 folding into c
   PAS_chr3_1083_peptide -> PAS_chr3_1083_folding  (cytoplasm)

17673. PAS_chr3_1083 Misfolding
   PAS_chr3_1083_folding -> PAS_chr3_1083_misfolding  (cytoplasm)

17674. PAS_chr3_1083 Misfolding
   PAS_chr3_1083_misfolding -> PAS_chr3_1083_subunit  (cytoplasm)

17675. r_PAS_chr3_1083_subunit_degradation
   347 H2O + 347 ATP + PAS_chr3_1083_subunit -> 347 H+ + 347 Phosphate + 10 L-Glutamine + 22 L-Glutamate + 347 ADP + 8 L-Methionine + 20 L-Serine + 17 L-Alanine + 22 L-Aspartate + 20 Glycine + 14 L-Asparagine + 13 L-Arginine + 13 L-Phenylalanine + 16 L-Lysine + 3 L-Tyrosine + 14 L-Threonine + 26 L-Leucine + 10 L-Histidine + 13 L-Valine + 10 L-Proline + 17 L-Isoleucine  (cytoplasm)

17676. PAS_chr3_1176 folding into c
   PAS_chr3_1176_peptide -> PAS_chr3_1176_folding  (cytoplasm)

17677. PAS_chr3_1176 Misfolding
   PAS_chr3_1176_folding -> PAS_chr3_1176_misfolding  (cytoplasm)

17678. PAS_chr3_1176 Misfolding
   PAS_chr3_1176_misfolding -> PAS_chr3_1176_subunit  (cytoplasm)

17679. r_PAS_chr3_1176_subunit_degradation
   549 H2O + 549 ATP + PAS_chr3_1176_subunit -> 549 H+ + 549 Phosphate + 24 L-Glutamine + 50 L-Glutamate + 549 ADP + 8 L-Methionine + 32 L-Serine + 27 L-Alanine + 56 L-Aspartate + 22 Glycine + 11 L-Asparagine + 20 L-Arginine + 3 L-Tryptophan + 18 L-Phenylalanine + 49 L-Lysine + 15 L-Tyrosine + 7 L-Threonine + 34 L-Leucine + 2 L-Histidine + 12 L-Valine + 16 L-Proline + 18 L-Isoleucine  (cytoplasm)

17680. PAS_chr3_1200 folding into c
   PAS_chr3_1200_peptide -> PAS_chr3_1200_folding  (cytoplasm)

17681. PAS_chr3_1200 Misfolding
   PAS_chr3_1200_folding -> PAS_chr3_1200_misfolding  (cytoplasm)

17682. PAS_chr3_1200 Misfolding
   PAS_chr3_1200_misfolding -> PAS_chr3_1200_subunit  (cytoplasm)

17683. r_PAS_chr3_1200_subunit_degradation
   187 H2O + 187 ATP + PAS_chr3_1200_subunit -> 187 H+ + 187 Phosphate + 5 L-Glutamine + 17 L-Glutamate + 187 ADP + 2 L-Methionine + 14 L-Serine + 14 L-Alanine + 10 L-Aspartate + 8 Glycine + 3 L-Asparagine + 6 L-Arginine + 2 L-Tryptophan + L-Phenylalanine + 9 L-Lysine + L-Tyrosine + 3 L-Threonine + 5 L-Cysteine + 15 L-Leucine + 2 L-Histidine + 18 L-Valine + 2 L-Proline + 8 L-Isoleucine  (cytoplasm)

17684. PAS_chr4_0041 folding into c
   PAS_chr4_0041_peptide -> PAS_chr4_0041_folding  (cytoplasm)

17685. PAS_chr4_0041 Misfolding
   PAS_chr4_0041_folding -> PAS_chr4_0041_misfolding  (cytoplasm)

17686. PAS_chr4_0041 Misfolding
   PAS_chr4_0041_misfolding -> PAS_chr4_0041_subunit  (cytoplasm)

17687. r_PAS_chr4_0041_subunit_degradation
   167 H2O + 167 ATP + PAS_chr4_0041_subunit -> 167 H+ + 167 Phosphate + 5 L-Glutamine + 12 L-Glutamate + 167 ADP + 2 L-Methionine + 8 L-Serine + 5 L-Alanine + 8 L-Aspartate + 7 Glycine + 6 L-Asparagine + 5 L-Arginine + L-Tryptophan + 7 L-Phenylalanine + 13 L-Lysine + 9 L-Tyrosine + 10 L-Threonine + 8 L-Leucine + 2 L-Histidine + 6 L-Valine + 4 L-Proline + 12 L-Isoleucine  (cytoplasm)

17688. PAS_chr4_0066 folding into c
   PAS_chr4_0066_peptide -> PAS_chr4_0066_folding  (cytoplasm)

17689. PAS_chr4_0066 Misfolding
   PAS_chr4_0066_folding -> PAS_chr4_0066_misfolding  (cytoplasm)

17690. PAS_chr4_0066 Misfolding
   PAS_chr4_0066_misfolding -> PAS_chr4_0066_subunit  (cytoplasm)

17691. r_PAS_chr4_0066_subunit_degradation
   325 H2O + 325 ATP + PAS_chr4_0066_subunit -> 325 H+ + 325 Phosphate + 9 L-Glutamine + 18 L-Glutamate + 325 ADP + 9 L-Methionine + 20 L-Serine + 27 L-Alanine + 15 L-Aspartate + 15 Glycine + 7 L-Asparagine + 13 L-Arginine + L-Tryptophan + 11 L-Phenylalanine + 18 L-Lysine + 12 L-Tyrosine + 12 L-Threonine + L-Cysteine + 19 L-Leucine + 2 L-Histidine + 15 L-Valine + 9 L-Proline + 18 L-Isoleucine  (cytoplasm)

17692. PAS_chr4_0082 folding into c
   PAS_chr4_0082_peptide -> PAS_chr4_0082_folding  (cytoplasm)

17693. PAS_chr4_0082 Misfolding
   PAS_chr4_0082_folding -> PAS_chr4_0082_misfolding  (cytoplasm)

17694. PAS_chr4_0082 Misfolding
   PAS_chr4_0082_misfolding -> PAS_chr4_0082_subunit  (cytoplasm)

17695. r_PAS_chr4_0082_subunit_degradation
   553 H2O + 553 ATP + PAS_chr4_0082_subunit -> 553 H+ + 553 Phosphate + 16 L-Glutamine + 35 L-Glutamate + 553 ADP + 6 L-Methionine + 32 L-Serine + 27 L-Alanine + 36 L-Aspartate + 36 Glycine + 20 L-Asparagine + 10 L-Arginine + 9 L-Tryptophan + 19 L-Phenylalanine + 15 L-Lysine + 7 L-Tyrosine + 33 L-Threonine + 3 L-Cysteine + 32 L-Leucine + 9 L-Histidine + 34 L-Valine + 15 L-Proline + 33 L-Isoleucine  (cytoplasm)

17696. PAS_chr4_0094 folding into c
   PAS_chr4_0094_peptide -> PAS_chr4_0094_folding  (cytoplasm)

17697. PAS_chr4_0094 Misfolding
   PAS_chr4_0094_folding -> PAS_chr4_0094_misfolding  (cytoplasm)

17698. PAS_chr4_0094 Misfolding
   PAS_chr4_0094_misfolding -> PAS_chr4_0094_subunit  (cytoplasm)

17699. r_PAS_chr4_0094_subunit_degradation
   306 H2O + 306 ATP + PAS_chr4_0094_subunit -> 306 H+ + 306 Phosphate + 13 L-Glutamine + 19 L-Glutamate + 306 ADP + 5 L-Methionine + 9 L-Serine + 20 L-Alanine + 11 L-Aspartate + 16 Glycine + 7 L-Asparagine + 24 L-Arginine + 8 L-Phenylalanine + 30 L-Lysine + 6 L-Tyrosine + 8 L-Threonine + 3 L-Cysteine + 17 L-Leucine + 4 L-Histidine + 14 L-Valine + 8 L-Proline + 15 L-Isoleucine  (cytoplasm)

17700. PAS_chr4_0107 folding into c
   PAS_chr4_0107_peptide -> PAS_chr4_0107_folding  (cytoplasm)

17701. PAS_chr4_0107 Misfolding
   PAS_chr4_0107_folding -> PAS_chr4_0107_misfolding  (cytoplasm)

17702. PAS_chr4_0107 Misfolding
   PAS_chr4_0107_misfolding -> PAS_chr4_0107_subunit  (cytoplasm)

17703. r_PAS_chr4_0107_subunit_degradation
   330 H2O + 330 ATP + PAS_chr4_0107_subunit -> 330 H+ + 330 Phosphate + 8 L-Glutamine + 9 L-Glutamate + 330 ADP + 3 L-Methionine + 13 L-Serine + 23 L-Alanine + 8 L-Aspartate + 36 Glycine + 12 L-Asparagine + 24 L-Arginine + L-Tryptophan + 5 L-Phenylalanine + 21 L-Lysine + 5 L-Tyrosine + 14 L-Threonine + 16 L-Leucine + 8 L-Histidine + 17 L-Valine + 11 L-Proline + 21 L-Isoleucine  (cytoplasm)

17704. PAS_chr4_0131 folding into c
   PAS_chr4_0131_peptide -> PAS_chr4_0131_folding  (cytoplasm)

17705. PAS_chr4_0131 Misfolding
   PAS_chr4_0131_folding -> PAS_chr4_0131_misfolding  (cytoplasm)

17706. PAS_chr4_0131 Misfolding
   PAS_chr4_0131_misfolding -> PAS_chr4_0131_subunit  (cytoplasm)

17707. r_PAS_chr4_0131_subunit_degradation
   217 H2O + 217 ATP + PAS_chr4_0131_subunit -> 217 H+ + 217 Phosphate + 4 L-Glutamine + 13 L-Glutamate + 217 ADP + 3 L-Methionine + 11 L-Serine + 14 L-Alanine + 11 L-Aspartate + 10 Glycine + 5 L-Asparagine + 10 L-Arginine + 8 L-Phenylalanine + 15 L-Lysine + 4 L-Tyrosine + 7 L-Threonine + 20 L-Leucine + 4 L-Histidine + 14 L-Valine + 9 L-Proline + 6 L-Isoleucine  (cytoplasm)

17708. PAS_chr4_0139 folding into c
   PAS_chr4_0139_peptide -> PAS_chr4_0139_folding  (cytoplasm)

17709. PAS_chr4_0139 Misfolding
   PAS_chr4_0139_folding -> PAS_chr4_0139_misfolding  (cytoplasm)

17710. PAS_chr4_0139 Misfolding
   PAS_chr4_0139_misfolding -> PAS_chr4_0139_subunit  (cytoplasm)

17711. r_PAS_chr4_0139_subunit_degradation
   504 H2O + 504 ATP + PAS_chr4_0139_subunit -> 504 H+ + 504 Phosphate + 10 L-Glutamine + 18 L-Glutamate + 504 ADP + 7 L-Methionine + 25 L-Serine + 30 L-Alanine + 18 L-Aspartate + 29 Glycine + 10 L-Asparagine + 30 L-Arginine + 7 L-Tryptophan + 15 L-Phenylalanine + 41 L-Lysine + 11 L-Tyrosine + 30 L-Threonine + 2 L-Cysteine + 21 L-Leucine + 15 L-Histidine + 36 L-Valine + 16 L-Proline + 18 L-Isoleucine  (cytoplasm)

17712. PAS_chr4_0180 folding into c
   PAS_chr4_0180_peptide -> PAS_chr4_0180_folding  (cytoplasm)

17713. PAS_chr4_0180 Misfolding
   PAS_chr4_0180_folding -> PAS_chr4_0180_misfolding  (cytoplasm)

17714. PAS_chr4_0180 Misfolding
   PAS_chr4_0180_misfolding -> PAS_chr4_0180_subunit  (cytoplasm)

17715. r_PAS_chr4_0180_subunit_degradation
   152 H2O + 152 ATP + PAS_chr4_0180_subunit -> 152 H+ + 152 Phosphate + L-Glutamine + 11 L-Glutamate + 152 ADP + 5 L-Methionine + 3 L-Serine + 7 L-Alanine + 7 L-Aspartate + 6 Glycine + 5 L-Asparagine + 10 L-Arginine + L-Tryptophan + 5 L-Phenylalanine + 15 L-Lysine + 3 L-Tyrosine + 5 L-Threonine + 9 L-Leucine + 2 L-Histidine + 13 L-Valine + 5 L-Proline + 5 L-Isoleucine  (cytoplasm)

17716. PAS_chr4_0201 folding into c
   PAS_chr4_0201_peptide -> PAS_chr4_0201_folding  (cytoplasm)

17717. PAS_chr4_0201 Misfolding
   PAS_chr4_0201_folding -> PAS_chr4_0201_misfolding  (cytoplasm)

17718. PAS_chr4_0201 Misfolding
   PAS_chr4_0201_misfolding -> PAS_chr4_0201_subunit  (cytoplasm)

17719. r_PAS_chr4_0201_subunit_degradation
   698 H2O + 698 ATP + PAS_chr4_0201_subunit -> 698 H+ + 698 Phosphate + 21 L-Glutamine + 26 L-Glutamate + 698 ADP + 14 L-Methionine + 26 L-Serine + 40 L-Alanine + 35 L-Aspartate + 73 Glycine + 28 L-Asparagine + 41 L-Arginine + 6 L-Tryptophan + 19 L-Phenylalanine + 28 L-Lysine + 21 L-Tyrosine + 27 L-Threonine + 7 L-Cysteine + 35 L-Leucine + 7 L-Histidine + 31 L-Valine + 25 L-Proline + 28 L-Isoleucine  (cytoplasm)

17720. PAS_chr4_0208 folding into c
   PAS_chr4_0208_peptide -> PAS_chr4_0208_folding  (cytoplasm)

17721. PAS_chr4_0208 Misfolding
   PAS_chr4_0208_folding -> PAS_chr4_0208_misfolding  (cytoplasm)

17722. PAS_chr4_0208 Misfolding
   PAS_chr4_0208_misfolding -> PAS_chr4_0208_subunit  (cytoplasm)

17723. r_PAS_chr4_0208_subunit_degradation
   258 H2O + 258 ATP + PAS_chr4_0208_subunit -> 258 H+ + 258 Phosphate + 5 L-Glutamine + 15 L-Glutamate + 258 ADP + 4 L-Methionine + 10 L-Serine + 19 L-Alanine + 5 L-Aspartate + 15 Glycine + 6 L-Asparagine + 19 L-Arginine + L-Tryptophan + 10 L-Phenylalanine + 23 L-Lysine + 8 L-Tyrosine + 8 L-Threonine + L-Cysteine + 17 L-Leucine + 5 L-Histidine + 16 L-Valine + 7 L-Proline + 6 L-Isoleucine  (cytoplasm)

17724. PAS_chr4_0211 folding into c
   PAS_chr4_0211_peptide -> PAS_chr4_0211_folding  (cytoplasm)

17725. PAS_chr4_0211 Misfolding
   PAS_chr4_0211_folding -> PAS_chr4_0211_misfolding  (cytoplasm)

17726. PAS_chr4_0211 Misfolding
   PAS_chr4_0211_misfolding -> PAS_chr4_0211_subunit  (cytoplasm)

17727. r_PAS_chr4_0211_subunit_degradation
   244 H2O + 244 ATP + PAS_chr4_0211_subunit -> 244 H+ + 244 Phosphate + 8 L-Glutamine + 16 L-Glutamate + 244 ADP + 2 L-Methionine + 12 L-Serine + 8 L-Alanine + 10 L-Aspartate + 7 Glycine + 4 L-Asparagine + 10 L-Arginine + 9 L-Phenylalanine + 20 L-Lysine + 3 L-Tyrosine + 11 L-Threonine + 20 L-Leucine + 3 L-Histidine + 19 L-Valine + 12 L-Proline + 15 L-Isoleucine  (cytoplasm)

17728. PAS_chr4_0246 folding into c
   PAS_chr4_0246_peptide -> PAS_chr4_0246_folding  (cytoplasm)

17729. PAS_chr4_0246 Misfolding
   PAS_chr4_0246_folding -> PAS_chr4_0246_misfolding  (cytoplasm)

17730. PAS_chr4_0246 Misfolding
   PAS_chr4_0246_misfolding -> PAS_chr4_0246_subunit  (cytoplasm)

17731. r_PAS_chr4_0246_subunit_degradation
   366 H2O + 366 ATP + PAS_chr4_0246_subunit -> 366 H+ + 366 Phosphate + 8 L-Glutamine + 21 L-Glutamate + 366 ADP + 6 L-Methionine + 9 L-Serine + 18 L-Alanine + 20 L-Aspartate + 23 Glycine + 9 L-Asparagine + 21 L-Arginine + L-Tryptophan + 11 L-Phenylalanine + 25 L-Lysine + 6 L-Tyrosine + 13 L-Threonine + 26 L-Leucine + 9 L-Histidine + 26 L-Valine + 13 L-Proline + 18 L-Isoleucine  (cytoplasm)

17732. PAS_chr4_0267 folding into c
   PAS_chr4_0267_peptide -> PAS_chr4_0267_folding  (cytoplasm)

17733. PAS_chr4_0267 Misfolding
   PAS_chr4_0267_folding -> PAS_chr4_0267_misfolding  (cytoplasm)

17734. PAS_chr4_0267 Misfolding
   PAS_chr4_0267_misfolding -> PAS_chr4_0267_subunit  (cytoplasm)

17735. r_PAS_chr4_0267_subunit_degradation
   165 H2O + 165 ATP + PAS_chr4_0267_subunit -> 165 H+ + 165 Phosphate + 6 L-Glutamine + 7 L-Glutamate + 165 ADP + 3 L-Methionine + 18 L-Serine + 4 L-Alanine + 5 L-Aspartate + 8 Glycine + 5 L-Asparagine + 12 L-Arginine + L-Phenylalanine + 15 L-Lysine + 5 L-Tyrosine + 3 L-Threonine + 8 L-Leucine + 2 L-Histidine + 12 L-Valine + 5 L-Proline + 9 L-Isoleucine  (cytoplasm)

17736. PAS_chr4_0292 folding into c
   PAS_chr4_0292_peptide -> PAS_chr4_0292_folding  (cytoplasm)

17737. PAS_chr4_0292 Misfolding
   PAS_chr4_0292_folding -> PAS_chr4_0292_misfolding  (cytoplasm)

17738. PAS_chr4_0292 Misfolding
   PAS_chr4_0292_misfolding -> PAS_chr4_0292_subunit  (cytoplasm)

17739. r_PAS_chr4_0292_subunit_degradation
   175 H2O + 175 ATP + PAS_chr4_0292_subunit -> 175 H+ + 175 Phosphate + 7 L-Glutamine + 7 L-Glutamate + 175 ADP + 2 L-Methionine + 8 L-Serine + 13 L-Alanine + 7 L-Aspartate + 9 Glycine + 3 L-Asparagine + 13 L-Arginine + 8 L-Phenylalanine + 19 L-Lysine + 4 L-Tyrosine + 5 L-Threonine + 7 L-Leucine + 3 L-Histidine + 10 L-Valine + 4 L-Proline + 7 L-Isoleucine  (cytoplasm)

17740. PAS_chr4_0348 folding into c
   PAS_chr4_0348_peptide -> PAS_chr4_0348_folding  (cytoplasm)

17741. PAS_chr4_0348 Misfolding
   PAS_chr4_0348_folding -> PAS_chr4_0348_misfolding  (cytoplasm)

17742. PAS_chr4_0348 Misfolding
   PAS_chr4_0348_misfolding -> PAS_chr4_0348_subunit  (cytoplasm)

17743. r_PAS_chr4_0348_subunit_degradation
   188 H2O + 188 ATP + PAS_chr4_0348_subunit -> 188 H+ + 188 Phosphate + 3 L-Glutamine + 5 L-Glutamate + 188 ADP + 2 L-Methionine + 11 L-Serine + 10 L-Alanine + 5 L-Aspartate + 16 Glycine + 8 L-Asparagine + 12 L-Arginine + 2 L-Tryptophan + 6 L-Phenylalanine + 21 L-Lysine + L-Tyrosine + 2 L-Threonine + 2 L-Cysteine + 13 L-Leucine + 2 L-Histidine + 13 L-Valine + 6 L-Proline + 6 L-Isoleucine  (cytoplasm)

17744. PAS_chr4_0374 folding into c
   PAS_chr4_0374_peptide -> PAS_chr4_0374_folding  (cytoplasm)

17745. PAS_chr4_0374 Misfolding
   PAS_chr4_0374_folding -> PAS_chr4_0374_misfolding  (cytoplasm)

17746. PAS_chr4_0374 Misfolding
   PAS_chr4_0374_misfolding -> PAS_chr4_0374_subunit  (cytoplasm)

17747. r_PAS_chr4_0374_subunit_degradation
   76 H2O + 76 ATP + PAS_chr4_0374_subunit -> 76 H+ + 76 Phosphate + 2 L-Glutamine + 76 ADP + 2 L-Methionine + 4 L-Serine + 6 L-Alanine + 2 L-Aspartate + 2 Glycine + 8 L-Asparagine + 6 L-Arginine + 3 L-Phenylalanine + 11 L-Lysine + L-Tyrosine + 2 L-Threonine + 3 L-Leucine + 3 L-Histidine + 2 L-Valine + L-Proline + 2 L-Isoleucine  (cytoplasm)

17748. PAS_chr4_0394 folding into c
   PAS_chr4_0394_peptide -> PAS_chr4_0394_folding  (cytoplasm)

17749. PAS_chr4_0394 Misfolding
   PAS_chr4_0394_folding -> PAS_chr4_0394_misfolding  (cytoplasm)

17750. PAS_chr4_0394 Misfolding
   PAS_chr4_0394_misfolding -> PAS_chr4_0394_subunit  (cytoplasm)

17751. r_PAS_chr4_0394_subunit_degradation
   777 H2O + 777 ATP + PAS_chr4_0394_subunit -> 777 H+ + 777 Phosphate + 39 L-Glutamine + 26 L-Glutamate + 777 ADP + 15 L-Methionine + 59 L-Serine + 37 L-Alanine + 21 L-Aspartate + 29 Glycine + 50 L-Asparagine + 34 L-Arginine + 7 L-Tryptophan + 31 L-Phenylalanine + 23 L-Lysine + 13 L-Tyrosine + 49 L-Threonine + 3 L-Cysteine + 53 L-Leucine + 15 L-Histidine + 33 L-Valine + 32 L-Proline + 30 L-Isoleucine  (cytoplasm)

17752. PAS_chr4_0402 folding into c
   PAS_chr4_0402_peptide -> PAS_chr4_0402_folding  (cytoplasm)

17753. PAS_chr4_0402 Misfolding
   PAS_chr4_0402_folding -> PAS_chr4_0402_misfolding  (cytoplasm)

17754. PAS_chr4_0402 Misfolding
   PAS_chr4_0402_misfolding -> PAS_chr4_0402_subunit  (cytoplasm)

17755. r_PAS_chr4_0402_subunit_degradation
   334 H2O + 334 ATP + PAS_chr4_0402_subunit -> 334 H+ + 334 Phosphate + 12 L-Glutamine + 24 L-Glutamate + 334 ADP + 11 L-Methionine + 19 L-Serine + 10 L-Alanine + 13 L-Aspartate + 15 Glycine + 9 L-Asparagine + 11 L-Arginine + 2 L-Tryptophan + 15 L-Phenylalanine + 12 L-Lysine + 14 L-Tyrosine + 11 L-Threonine + 6 L-Cysteine + 23 L-Leucine + 6 L-Histidine + 11 L-Valine + 13 L-Proline + 21 L-Isoleucine  (cytoplasm)

17756. PAS_chr4_0412 folding into c
   PAS_chr4_0412_peptide -> PAS_chr4_0412_folding  (cytoplasm)

17757. PAS_chr4_0412 Misfolding
   PAS_chr4_0412_folding -> PAS_chr4_0412_misfolding  (cytoplasm)

17758. PAS_chr4_0412 Misfolding
   PAS_chr4_0412_misfolding -> PAS_chr4_0412_subunit  (cytoplasm)

17759. r_PAS_chr4_0412_subunit_degradation
   137 H2O + 137 ATP + PAS_chr4_0412_subunit -> 137 H+ + 137 Phosphate + 12 L-Glutamate + 137 ADP + 3 L-Methionine + 11 L-Serine + 22 L-Alanine + 12 L-Aspartate + 6 Glycine + 3 L-Asparagine + 5 L-Phenylalanine + 8 L-Lysine + 2 L-Tyrosine + 4 L-Threonine + 11 L-Leucine + 2 L-Valine + L-Proline + 5 L-Isoleucine  (cytoplasm)

17760. PAS_chr4_0413 folding into c
   PAS_chr4_0413_peptide -> PAS_chr4_0413_folding  (cytoplasm)

17761. PAS_chr4_0413 Misfolding
   PAS_chr4_0413_folding -> PAS_chr4_0413_misfolding  (cytoplasm)

17762. PAS_chr4_0413 Misfolding
   PAS_chr4_0413_misfolding -> PAS_chr4_0413_subunit  (cytoplasm)